Membrane bioenergetics in GEM for L.reuteri by templateiNF517
Subsystem of Lreu_from_iNF517_0531 (Lactobacillus_reuteri_MM41A_GEM), a genome-scale metabolic model of GEM for L.reuteri by templateiNF517. It holds 3 reactions and 6 genes.
The model file names no subsystems; reactions are grouped by the subsystem or pathway that their identifiers have in BiGG, VMH, KEGG or MetaCyc, so a group may be only a fragment of its pathway.

- H+ + Nicotinamide adenine dinucleotide phosphate - reduced + Riboflavin -> Nicotinamide adenine dinucleotide phosphate + Reduced riboflavin in the cytosol. Flavin reductase (EC 1.5.1.30, 1.5.1.41), encoded by MBLCLPDI_01718. Rhea 19377, 19378; KEGG R05707; MetaNetX MNXR99601.
- 2 H+ [cytosol] + Menaquinol 7 [cytosol] + 0.5 O2 [cytosol] -> H2O [cytosol] + 2 H+ [extracellular space] + Menaquinone 7 [cytosol]. Menaquinol oxidase  71 protons, encoded by MBLCLPDI_00557 and MBLCLPDI_00556 and MBLCLPDI_00555 and MBLCLPDI_00558. MetaNetX MNXR97037. Closed in the default model.
- H+ + Menaquinone 7 + Nicotinamide adenine dinucleotide - reduced -> Menaquinol 7 + Nicotinamide adenine dinucleotide in the cytosol. NADH dehydrogenase  Menaquinone 7  no proton, encoded by MBLCLPDI_00559. Rhea 35559, 35560; MetaNetX MNXR101871. Closed in the default model.